Pathway: Methane metabolism - Arthrobacter sp. FB24
KEGG pathway art00680
Organism: Arthrobacter sp. FB24 (Prokaryotes > Bacteria > Actinomycetota > Arthrobacter)
Projected from a reference pathway through KEGG orthologs, so not all of it need apply to this organism.
Class: Metabolism > Energy metabolism

Methane is metabolized principally by methanotrophs and methanogens in the global carbon cycle. Methanotrophs consume methane as the only source of carbon, while methanogens produce methane as a metabolic byproduct. Methylotrophs, which are microorganisms that can obtain energy for growth by oxidizing one-carbon compounds, such as methanol and methane, are situated between methanotrophs and methanogens. Methanogens can obtain energy for growth by converting a limited number of substrates to methane under anaerobic conditions. Three types of methanogenic pathways are known: CO2 to methane, methanol to methane, and acetate to methane. Methanogens use 2-mercaptoethanesulfonate (CoM; coenzyme M) as the terminal methyl carrier in methanogenesis and have four enzymes for CoM biosynthesis. Coenzyme B-Coenzyme M heterodisulfide reductase (Hdr), requiring for the final reaction steps of methanogenic pathway, is divided into two types: cytoplasmic HdrABC in most methanogens and membrane-bound HdrED in Methanosarcina species. In methanotrophs and methyltrophs methane is oxidized to form formaldehyde, which is at the diverging point for further oxidation to CO2 for energy source and assimilation for biosynthesis. There are three pathways that convert formaldehyde to C2 or C3 compounds: serine pathway, ribulose monophosphate pathway, and xylulose monophosphate pathway. The first two pathways are found in prokaryotes and the third is found in yeast. As a special case of methylotrophs, various amines can be used as carbon sources in trimethylamine metabolism.

[Formaldehyde assimilation, ribulose monophosphate pathway (module M00345, complete in this genome)]
1) D-Ribulose 5-phosphate + Formaldehyde <=> D-arabino-Hex-3-ulose 6-phosphate (R05338, EC 4.1.2.43). Catalysed by 3-hexulose-6-phosphate synthase: Arth_3708.
2) D-arabino-Hex-3-ulose 6-phosphate <=> D-Fructose 6-phosphate (R05339, EC 5.3.1.27). Catalysed by 6-phospho-3-hexuloisomerase: Arth_3709.
3) D-Fructose 6-phosphate => D-Fructose 1,6-bisphosphate. ATP + D-Fructose 6-phosphate <=> ADP + D-Fructose 1,6-bisphosphate (R00756, EC 2.7.1.11). Catalysed by 6-phosphofructokinase 2: Arth_0237; ATP-dependent phosphofructokinase / diphosphate-dependent phosphofructokinase: Arth_3003.
4) D-Fructose 1,6-bisphosphate <=> D-Glyceraldehyde 3-phosphate. D-Fructose 1,6-bisphosphate <=> Glycerone phosphate + D-Glyceraldehyde 3-phosphate (R01068, EC 4.1.2.13). Catalysed by fructose-bisphosphate aldolase, class II: Arth_0518, Arth_1712.

[Serine biosynthesis, glycerate-3P => serine (module M00020, complete in this genome)]
1) 3-Phospho-D-glycerate => 3-Phosphonooxypyruvate. 3-Phospho-D-glycerate + NAD+ <=> 3-Phosphonooxypyruvate + NADH + H+ (R01513, EC 1.1.1.95). Catalysed by D-3-phosphoglycerate dehydrogenase / 2-oxoglutarate reductase: Arth_2536.
2) 3-Phosphonooxypyruvate => O-Phospho-L-serine. O-Phospho-L-serine + 2-Oxoglutarate <=> 3-Phosphonooxypyruvate + L-Glutamate (R04173, EC 2.6.1.52). Catalysed by phosphoserine aminotransferase: Arth_0793.
3) O-Phospho-L-serine => L-Serine. O-Phospho-L-serine + H2O <=> L-Serine + Orthophosphate (R00582, EC 3.1.3.3). Catalysed by phosphoserine phosphatase: Arth_2123.

[Further reactions]
* Glycine => L-Serine. 5,10-Methylenetetrahydrofolate + Glycine + H2O <=> Tetrahydrofolate + L-Serine (R00945, EC 2.1.2.1). Catalysed by glycine hydroxymethyltransferase: Arth_0767, Arth_1115, Arth_3705.
* 2-Phospho-D-glycerate <=> Phosphoenolpyruvate. 2-Phospho-D-glycerate <=> Phosphoenolpyruvate + H2O (R00658, EC 4.2.1.11). Catalysed by enolase 1/2/3: Arth_1147.
* Phosphoenolpyruvate => Oxaloacetate. Orthophosphate + Oxaloacetate <=> H2O + Phosphoenolpyruvate + CO2 (R00345, EC 4.1.1.31). Catalysed by phosphoenolpyruvate carboxylase: Arth_0614.
* Acetate <=> Acetyl phosphate. ATP + Acetate <=> ADP + Acetyl phosphate (R00315, EC 2.7.2.1). Catalysed by acetate kinase: Arth_3238.
* Acetyl phosphate <=> Acetyl-CoA. Acetyl-CoA + Orthophosphate <=> CoA + Acetyl phosphate (R00230, EC 2.3.1.8). Catalysed by phosphate acetyltransferase: Arth_3240.
* Acetate <=> Acetyl-CoA. ATP + Acetate + CoA <=> AMP + Diphosphate + Acetyl-CoA (R00235, EC 6.2.1.1). Catalysed by acetyl-CoA synthetase: Arth_0433, Arth_0511, Arth_0533, Arth_1759, Arth_3378.
* (2R)-O-Phospho-3-sulfolactate => (2R)-3-Sulfolactate. (2R)-O-Phospho-3-sulfolactate + H2O <=> (2R)-3-Sulfolactate + Orthophosphate (R05789, EC 3.1.3.71). Catalysed by 2-phosphosulfolactate phosphatase: Arth_3752.
* D-Fructose 1,6-bisphosphate => D-Fructose 6-phosphate. D-Fructose 1,6-bisphosphate + H2O <=> D-Fructose 6-phosphate + Orthophosphate (R00762, EC 3.1.3.11). Catalysed by fructose-1,6-bisphosphatase II: Arth_1184.
* L-Serine => 5,10-Methylenetetrahydromethanopterin. L-Serine + 5,6,7,8-Tetrahydromethanopterin <=> 5,10-Methylenetetrahydromethanopterin + Glycine + H2O (R09099, EC 2.1.2.1). Catalysed by glycine hydroxymethyltransferase: Arth_0767, Arth_1115, Arth_3705.
* 2-Phospho-D-glycerate <=> 3-Phospho-D-glycerate (R01518, EC 5.4.2.11). Catalysed by 2,3-bisphosphoglycerate-dependent phosphoglycerate mutase: Arth_0721.
* Formate => CO2. Formate + NAD+ <=> H+ + CO2 + NADH (R00519, EC 1.17.1.9). Catalysed by formate dehydrogenase major subunit: Arth_3660.
* Pyruvate => Phosphoenolpyruvate. ATP + Pyruvate + H2O <=> AMP + Phosphoenolpyruvate + Orthophosphate (R00199, EC 2.7.9.2). Catalysed by pyruvate, water dikinase: Arth_0339, Arth_1972, Arth_1995, Arth_1996.
* Formaldehyde => Formate. Formaldehyde + NAD+ + H2O <=> Formate + NADH + H+ (R00604, EC 1.2.1.46). Catalysed by glutathione-independent formaldehyde dehydrogenase: Arth_0560.

[Compounds on the reference map, across all species]
CO2; Pyruvate; Acetyl-CoA; Acetate; Oxaloacetate; Glycine; Glyoxylate; Formate; L-Serine; Formaldehyde; Phosphoenolpyruvate; L-Tyrosine; D-Fructose 6-phosphate; Tetrahydrofolate; Glycerone phosphate; D-Glyceraldehyde 3-phosphate; Methanol; 5,10-Methylenetetrahydrofolate; (S)-Malate; Hydroxypyruvate; Glycerone; 3-Phospho-D-glycerate; D-Ribulose 5-phosphate; Methylamine; Acetyl phosphate; D-Xylulose 5-phosphate; CO; D-Glycerate; 2-Oxoadipate; D-Fructose 1,6-bisphosphate; Tyramine; Dimethylamine; Trimethylamine; Sulfoacetaldehyde; 2-Phospho-D-glycerate; Methanofuran; Coenzyme F420; Formylmethanofuran; O-Phospho-L-serine; S-Formylglutathione; N-Methyl-L-glutamate; Reduced coenzyme F420; Trimethylamine N-oxide; 5,6,7,8-Tetrahydromethanopterin; 5-Formyl-5,6,7,8-tetrahydromethanopterin; Methane; 3-Phosphonooxypyruvate; Coenzyme M; 2-(Methylthio)ethanesulfonate; 5,10-Methenyltetrahydromethanopterin; L-Malyl-CoA; 5,10-Methylenetetrahydromethanopterin; 5-Methyl-5,6,7,8-tetrahydromethanopterin; Coenzyme B; 5-Amino-6-(1-D-ribitylamino)uracil; Coenzyme M 7-mercaptoheptanoylthreonine-phosphate heterodisulfide; 3-Sulfopyruvate; D-arabino-Hex-3-ulose 6-phosphate; (2R)-O-Phospho-3-sulfolactate; (2R)-3-Sulfolactate; S-(Hydroxymethyl)glutathione; (R)-(Homo)2-citrate; 2-Oxopimelate; 2-Oxosuberate; 7-Oxoheptanoic acid; 7-Mercaptoheptanoic acid; 7-Mercaptoheptanoylthreonine; (-)-threo-Iso(homo)2-citrate; (R)-(Homo)3-citrate; (-)-threo-Iso(homo)3-citrate; 5-Methyl-H4SPT; Tetrahydrosarcinapterin; Coenzyme F420-3; Coenzyme F420-1; Coenzyme F420-0; 7,8-Didemethyl-8-hydroxy-5-deazariboflavin; (2S)-Lactyl-2-diphospho-5'-guanosine; (2S)-2-Phospholactate; cis-(Homo)2-aconitate; cis-(Homo)3-aconitate; gamma-Glutamyltyramine; (5-Formylfuran-3-yl)methyl phosphate; [5-(Aminomethyl)furan-3-yl]methyl phosphate; [5-(Aminomethyl)furan-3-yl]methyl diphosphate; (4-{4-[2-(gamma-L-Glutamylamino)ethyl]phenoxymethyl}furan-2-yl)methanamine; 5-Amino-5-(4-hydroxybenzyl)-6-(D-ribitylimino)-5,6-dihydrouracil; Dehydro coenzyme F420-0; Enolpyruvoyl-2-diphospho-5'-guanosine

[Modules complete in this genome]
* Serine biosynthesis, glycerate-3P => serine (M00020)
* Formaldehyde assimilation, ribulose monophosphate pathway (M00345)

[Related pathways]
* Glycolysis / Gluconeogenesis; Pentose phosphate pathway; Glycine, serine and threonine metabolism; Lysine biosynthesis; Glyoxylate and dicarboxylate metabolism; Other carbon fixation pathways; Riboflavin metabolism; Folate biosynthesis; Nitrogen metabolism; Sulfur metabolism
